One subsystem of SRR9205540.asm1 (Gibbons-Lab/2021_microbiome_course_data), a genome-scale metabolic model of an organism or community that the file does not name: 5 reactions and 2 genes.
The model file names no subsystems; reactions are grouped by the subsystem or pathway that their identifiers have in BiGG, VMH, KEGG or MetaCyc, so a group may be only a fragment of its pathway.

1. Dihydropyrimidinase (dihydrothymine), EC 3.5.2.2
   5,6-Dihydrothymine + H2O → 3-Ureidoisobutyrate + H+  (cytosol)
   Genes: k141_19_45

2. Beta-ureidopropionase (D-3-amino-isobutanoate forming)
   3-Ureidoisobutyrate + H2O + 2 H+ → D-3-Amino-isobutanoate + CO2 + Ammonium  (cytosol)

3. Dihydrouracil dehydrogenase (NADP), EC 1.3.1.2
   5,6-dihydrouracil + Nicotinamide adenine dinucleotide phosphate ⇌ H+ + Nicotinamide adenine dinucleotide phosphate - reduced + Uracil  (cytosol)
   Genes: k141_19_41

4. Dihydrothymin dehydrogenase (NADP), EC 1.3.1.2
   5,6-Dihydrothymine + Nicotinamide adenine dinucleotide phosphate ⇌ H+ + Nicotinamide adenine dinucleotide phosphate - reduced + Thymine  (cytosol)
   Genes: k141_19_41

5. B-ureidopropionase, EC 3.5.1.6
   N-Carbamoyl-beta-alanine + H2O + 2 H+ → Beta-Alanine + CO2 + Ammonium  (cytosol)

Subsystem: Pyrimidine catabolism